# Degradation of aromatic compounds - Archaeoglobus fulgidus DSM 4304
KEGG pathway afu01220
Organism: Archaeoglobus fulgidus DSM 4304 (Prokaryotes > Archaea > Methanobacteriota > Archaeoglobus)
The steps and any description are KEGG's general ones. This genome's genes are matched to them by orthology.
Class: Pathway map

Microorganisms are known to be capable of degrading diverse chemical substances including man-made chemicals in the environment that are mostly aromatic compounds. This diagram illustrates combination patterns of reaction modules for biodegradation of aromatic compounds, consisting of three main types of ring dihydroxylation modules, followed by meta- or ortho-cleavage modules, together with an optional preprocessing module for converting methyl group to carboxyl group on the aromatic ring.

Reactions
- 2-Hydroxymuconate <=> gamma-Oxalocrotonate (R03966, EC 5.3.2.6). Catalysed by 4-oxalocrotonate tautomerase: AF_0669.
- 2-Hydroxy-5-methyl-cis,cis-muconate <=> 2-Oxo-5-methyl-cis-muconate (R05389, EC 5.3.2.6). Catalysed by 4-oxalocrotonate tautomerase: AF_0669.
- Phenol => 4-Hydroxybenzoate. 4-Hydroxybenzoate <=> Phenol + CO2 (R01238, EC 4.1.1.61). Catalysed by flavin prenyltransferase: AF_1214.
- 4-Hydroxyphenylacetate => 3,4-Dihydroxyphenylacetate. 4-Hydroxyphenylacetate + Oxygen + NADH + H+ <=> 3,4-Dihydroxyphenylacetate + NAD+ + H2O (R02698, EC 1.14.14.9). Catalysed by 4-hydroxyphenylacetate 3-monooxygenase: AF_0885.
